panAcinetobacter_lwoffii (opencobra/cobratoolbox): Cholesterol metabolism
Organism: Acinetobacter lwoffii WJ10621
6 reactions and 4 genes.

1. Dimethylallyltranstransferase (DMATT), EC 2.5.1.1
   Dimethylallyl diphosphate + Isopentenyl diphosphate → Geranyl diphosphate + Diphosphate  (cytosol)
   Genes: unknown gene and g.23426.CDS.1450 and g.23426.CDS.1450 and g.23426.CDS.1450

2. Geranyltranstransferase (GRTT), EC 2.5.1.10
   Geranyl diphosphate + Isopentenyl diphosphate → Farnesyl diphosphate + Diphosphate  (cytosol)
   Genes: g.23426.CDS.2404 or (g.23426.CDS.1450 and g.23426.CDS.1450 and g.23426.CDS.1450 and unknown gene) or g.23426.CDS.1450

3. Farnesyltranstransferase (FRTT), EC 2.5.1.29
   Farnesyl diphosphate + Isopentenyl diphosphate → 2-trans,6-trans,10-trans-geranylgeranyl diphosphate(3-) + Diphosphate  (cytosol)
   Genes: g.23426.CDS.1450 or g.23426.CDS.2404

4. Farnesyltranstransferase (Trans, Trans, Cis-Geranylgeranyl Diphosphate-Generating) (FT), EC 2.5.1.-
   Farnesyl diphosphate + Isopentenyl diphosphate → Diphosphate + trans,trans,cis-Geranylgeranyl diphosphate  (cytosol)
   Genes: g.23426.CDS.649

5. Octaprenyl pyrophosphate synthase (OCTDPS), EC 2.5.1.90
   Farnesyl diphosphate + 5 Isopentenyl diphosphate → all-trans-Octaprenyl diphosphate + 5 Diphosphate  (cytosol)

6. (S)-2,3-epoxysqualene synthase (SSQEPXS)
   lanosterol → (S)-2,3-epoxysqualene  (cytosol)
   Genes: g.23426.CDS.718

Genes: g.23426.CDS.1450, g.23426.CDS.2404, g.23426.CDS.649, g.23426.CDS.718